Cardiolipin Biosynthesis CL(18:2(9Z,12Z)/18:3(9Z,12Z,15Z)/20:4(5Z,8Z,11Z,14Z)/22:0) (SMP0099771, PW100794)

Organism: Drosophila melanogaster
Category: Metabolite Pathway / Metabolic

Summary:
Cardiolipin (CL) is an important component of the inner mitochondrial membrane where it constitutes about 20% of the total lipid composition. It is essential for the optimal function of numerous enzymes that are involved in mitochondrial energy metabolism (Wikipedia). Cardiolipin biosynthesis occurs mainly in the mitochondria, but there also exists an alternative synthesis route for CDP-diacylglycerol that takes place in the endoplasmic reticulum. This second route may supplement this pathway. All membrane-localized enzymes are coloured dark green in the image. First, dihydroxyacetone phosphate (or glycerone phosphate) from glycolysis is used by the cytosolic enzyme glycerol-3-phosphate dehydrogenase [NAD(+)] to synthesize sn-glycerol 3-phosphate. Second, the mitochondrial outer membrane enzyme glycerol-3-phosphate acyltransferase esterifies an acyl-group to the sn-1 position of sn-glycerol 3-phosphate to form 1-acyl-sn-glycerol 3-phosphate (lysophosphatidic acid or LPA). Third, the enzyme 1-acyl-sn-glycerol-3-phosphate acyltransferase converts LPA into phosphatidic acid (PA or 1,2-diacyl-sn-glycerol 3-phosphate) by esterifying an acyl-group to the sn-2 position of the glycerol backbone. PA is then transferred to the inner mitochondrial membrane to continue cardiolipin synthesis. Fourth, magnesium-dependent phosphatidate cytidylyltransferase catalyzes the conversion of PA into CDP-diacylglycerol. Fifth, CDP-diacylglycerol--glycerol-3-phosphate 3-phosphatidyltransferase synthesizes phosphatidylglycerophosphate (PGP). Sixth, phosphatidylglycerophosphatase and protein-tyrosine phosphatase dephosphorylates PGP to form phosphatidylglycerol (PG). Last, cardiolipin synthase catalyzes the synthesis of cardiolipin by transferring a phosphatidyl group from a second CDP-diacylglycerol to PG. It requires a divalent metal cation cofactor.

Steps:
1. NADH + Dihydroxyacetone phosphate + Hydrogen Ion => NAD + Glycerol 3-phosphate; catalyst: Glycerol-3-phosphate dehydrogenase [NAD(+)], cytoplasmic (Gpdh)
2. Linoleoyl-CoA + Glycerol 3-phosphate => Coenzyme A + LPA(18:2(9Z,12Z)/0:0); catalyst: BcDNA.GH07066 (mino)
3. alpha-Linolenoyl-CoA + LPA(18:2(9Z,12Z)/0:0) => PA(18:2(9Z,12Z)/18:3(9Z,12Z,15Z)) + Coenzyme A; catalyst: 1-acyl-sn-glycerol-3-phosphate acyltransferase (Agpat1)
4. Transport: PA(18:2(9Z,12Z)/18:3(9Z,12Z,15Z)) [Mitochondrial Outer Membrane] => PA(18:2(9Z,12Z)/18:3(9Z,12Z,15Z)) [Mitochondrial Inner Membrane]
5. PA(18:2(9Z,12Z)/18:3(9Z,12Z,15Z)) + Cytidine triphosphate => CDP-DG(18:2(9Z,12Z)/18:3(9Z,12Z,15Z)) + Pyrophosphate; catalyst: Phosphatidate cytidylyltransferase (CdsA-RA); EC 2.7.7.41
6. CDP-DG(18:2(9Z,12Z)/18:3(9Z,12Z,15Z)) + Glycerol 3-phosphate => Cytidine monophosphate + PGP(18:2(9Z,12Z)/18:3(9Z,12Z,15Z)); catalyst: CDP-diacylglycerol--glycerol-3-phosphate 3-phosphatidyltransferase (PL D); EC 2.7.8.5
7. Water + PGP(18:2(9Z,12Z)/18:3(9Z,12Z,15Z)) => PG(18:2(9Z,12Z)/18:3(9Z,12Z,15Z)) + Phosphate; catalyst: Phosphatidylglycerophosphatase and protein-tyrosine phosphatase 1 (PTPMT1)
8. CDP-DG(20:4(5Z,8Z,11Z,14Z)/22:0) + PG(18:2(9Z,12Z)/18:3(9Z,12Z,15Z)) => Cytidine monophosphate + CL(18:2(9Z,12Z)/18:3(9Z,12Z,15Z)/20:4(5Z,8Z,11Z,14Z)/22:0); catalyst: Probable cardiolipin synthase (CMP-forming) (CLS)

Linked pathways:
Glycolysis via Dihydroxyacetone phosphate

Proteins:
Phosphatidate cytidylyltransferase (CdsA-RA, B6IDT4); BcDNA.GH07066 (mino, Q9Y137); 1-acyl-sn-glycerol-3-phosphate acyltransferase (Agpat1, Q9VYJ4); Glycerol-3-phosphate dehydrogenase [NAD(+)], cytoplasmic (Gpdh, Q9VML0); CDP-diacylglycerol--glycerol-3-phosphate 3-phosphatidyltransferase (PL D, Q9VE36); Phosphatidylglycerophosphatase and protein-tyrosine phosphatase 1 (PTPMT1, Q9VCI6); Probable cardiolipin synthase (CMP-forming) (CLS, Q9VBN4)

Metabolites:
CDP-DG(18:2(9Z,12Z)/18:3(9Z,12Z,15Z)); CDP-DG(20:4(5Z,8Z,11Z,14Z)/22:0); CL(18:2(9Z,12Z)/18:3(9Z,12Z,15Z)/20:4(5Z,8Z,11Z,14Z)/22:0); Coenzyme A; Cytidine monophosphate; Cytidine triphosphate; Dihydroxyacetone phosphate; Glycerol 3-phosphate; Hydrogen Ion; LPA(18:2(9Z,12Z)/0:0); Linoleoyl-CoA; NAD; NADH; PA(18:2(9Z,12Z)/18:3(9Z,12Z,15Z)); PG(18:2(9Z,12Z)/18:3(9Z,12Z,15Z)); PGP(18:2(9Z,12Z)/18:3(9Z,12Z,15Z)); Phosphate; Pyrophosphate; Water; alpha-Linolenoyl-CoA

References:
PMID 21676256, PMID 22409430, PMID 21985965, PMID 10731132, PMID 12537568, PMID 12537572